One subsystem of 1496.6008 (emmamglass/ProbioticsAndWomensHealth), a genome-scale metabolic model of Clostridioides difficile: 17 reactions and 22 genes.
The model file names no subsystems; reactions are grouped by the subsystem or pathway that their identifiers have in BiGG, VMH, KEGG or MetaCyc, so a group may be only a fragment of its pathway.
Gene identifiers with a prefix, such as cdf:CD630_14530, appear to be sequence matches in KEGG and can belong to other species.

- Phosphoenolpyruvate + D-Erythrose4-phosphate + H2O => DAHP + Phosphate in the cytosol. Dahpsyn-Rxn.N (EC 2.5.1.54, 4.1.2.15), encoded by cdf:CD630_14530 or cdf:CD630_18320.
- DAHP => Phosphate + 5-Dehydroquinate in the cytosol. 3-Dehydroquinate-Synthase-Rxn.D (EC 4.2.3.4), encoded by cdf:CD630_18330.
- 5-Dehydroquinate <=> H2O + 3-Dehydroshikimate in the cytosol. 3-DEHYDROQUINATE-DEHYDRATASE-RXN (EC 4.2.1.10), encoded by cdf:CD630_22170.
- Shikimate + NADP <=> 3-Dehydroshikimate + NADPH + H+ in the cytosol. Shikimate 5-Dehydrogenase (EC 1.1.1.25, 1.1.1.282), encoded by cdf:CD630_18370 or fpla:A4U99_01790 or cdf:CD630_27080 or ptp:RCA23_c30470.
- Pretyrosine + Oxaloacetate <=> Prephenate + L-Aspartate in the cytosol. L-arogenate:2-oxoglutarate aminotransferase (EC 2.6.1.57, 2.6.1.78), encoded by mdv:C5Q96_00430 or cdf:CD630_23820.
- H+ + Prephenate => H2O + CO2 + Phenylpyruvate in the cytosol. Prephenate Dehydratase (EC 4.2.1.51, 4.2.1.91), encoded by fva:FV113G1_16900 or bbay:A4V04_08065 or cdf:CD630_18360 or alq:C7Y71_000395.
- NAD + Prephenate => NADH + CO2 + p-hydroxyphenylpyruvate in the cytosol. Prephenate Dehydrogenase (EC 1.3.1.12), encoded by cdf:CD630_18390.
- H+ + Pretyrosine => H2O + CO2 + L-Phenylalanine in the cytosol. L-Arogenate hydro-lyase (decarboxylating) (EC 4.2.1.51, 4.2.1.91), encoded by fva:FV113G1_16900 or bbay:A4V04_08065 or cdf:CD630_18360 or alq:C7Y71_000395.
- ATP + Shikimate <=> ADP + H+ + 3-phosphoshikimate in the cytosol. ATP:shikimate 3-phosphotransferase (EC 2.7.1.71), encoded by cdf:CD630_18380.
- 3-phosphoshikimate + Phosphoenolpyruvate => 5-O--1-Carboxyvinyl-3-phosphoshikimate + Phosphate in the cytosol. 3-Phosphoshikimate 1-Carboxyvinyltransferase (EC 2.5.1.19), encoded by cdf:CD630_18340.
- 5-O--1-Carboxyvinyl-3-phosphoshikimate => Phosphate + Chorismate in the cytosol. Chorismate Synthase (EC 4.2.3.5), encoded by cdf:CD630_18350.
- Chorismate + L-Glutamine => Anthranilate + Pyruvate + L-Glutamate + H+ in the cytosol. ANS (EC 4.1.3.27), encoded by bba:Bd0234 or sen:SACE_5354.
- Anthranilate + PRPP => N-5-phosphoribosyl-anthranilate + PPi + H+ in the cytosol. ANPRT (EC 2.4.2.18), encoded by daa:AKL17_1428.
- NH3 + Chorismate => H2O + Pyruvate + H+ + Anthranilate in the cytosol. Chorismate Pyruvate-Lyase (Amino-Accepting; Anthranilate-Forming) (EC 4.1.3.27), encoded by bba:Bd0234 or sen:SACE_5354.
- Chorismate => Prephenate in the cytosol. Chorismate Mutase (EC 5.4.99.5), encoded by cdf:CD630_18360.
- Indoleglycerol phosphate <=> indol + Glyceraldehyde3-phosphate in the cytosol. (1S,2R)-1-C-(Indol-3-Yl)Glycerol 3-Phosphate D-Glyceraldehyde-3-Phosphate-Lyase (EC 4.1.2.8, 4.2.1.20), encoded by cst:CLOST_1979.
- L-Serine + indol => L-Tryptophan + H2O in the cytosol. L-Serine hydro-lyase (adding indoleglycerol-phosphate) (EC 4.2.1.122, 4.2.1.20), encoded by cst:CLOST_1979.

Subsystem: Phenylalanine, tyrosine and tryptophan biosynthesis